Pathway: Benzoate degradation - Pseudonocardia sp. HH130629-09
KEGG pathway pseh00362
Organism: Pseudonocardia sp. HH130629-09 (Prokaryotes > Bacteria > Actinomycetota > Pseudonocardia)
Derived from the reference map by orthology, which does not show that the pathway is active here.
Class: Metabolism > Xenobiotics biodegradation and metabolism

## Catechol ortho-cleavage, catechol => 3-oxoadipate (module M00568, partly present)
1) Catechol => cis,cis-Muconate. Catechol + Oxygen <=> cis,cis-Muconate (R00817, EC 1.13.11.1). Catalysed by catechol 1,2-dioxygenase: XF36_28695, XF36_16010.
2) cis,cis-Muconate <=> (S)-5-Oxo-2,5-dihydrofuran-2-acetate. Reaction R06989. No gene is listed for this step.
3) (S)-5-Oxo-2,5-dihydrofuran-2-acetate <=> 2-Oxo-2,3-dihydrofuran-5-acetate (R06990, EC 5.3.3.4). Catalysed by muconolactone D-isomerase: XF36_16015.
4) 2-Oxo-2,3-dihydrofuran-5-acetate => 3-Oxoadipate. 2-Oxo-2,3-dihydrofuran-5-acetate + H2O <=> 3-Oxoadipate (R02991, EC 3.1.1.24). Catalysed by 3-oxoadipate enol-lactonase: XF36_12585, XF36_25810.

## Further reactions
* 2-Maleylacetate => 3-Oxoadipate. 3-Oxoadipate + NAD+ <=> 2-Maleylacetate + NADH + H+ (R02988, EC 1.3.1.32). Catalysed by maleylacetate reductase: XF36_06620.
* 3-Oxoadipyl-CoA => Succinyl-CoA + Acetyl-CoA. Succinyl-CoA + Acetyl-CoA <=> CoA + 3-Oxoadipyl-CoA (R00829, EC 2.3.1.16). Catalysed by acetyl-CoA acyltransferase: XF36_12265, XF36_03875, XF36_18330.
* 2-Maleylacetate => 3-Oxoadipate. 3-Oxoadipate + NADP+ <=> 2-Maleylacetate + NADPH + H+ (R02989, EC 1.3.1.32). Catalysed by maleylacetate reductase: XF36_06620.
* 3,4-Dihydroxybenzoate => 3-Carboxy-cis,cis-muconate. 3,4-Dihydroxybenzoate + Oxygen <=> 3-Carboxy-cis,cis-muconate (R01631, EC 1.13.11.3). Catalysed by protocatechuate 3,4-dioxygenase, alpha subunit: XF36_03780; protocatechuate 3,4-dioxygenase, beta subunit: XF36_03775.
* 3-Carboxy-cis,cis-muconate => 2-Carboxy-2,5-dihydro-5-oxofuran-2-acetate. 2-Carboxy-2,5-dihydro-5-oxofuran-2-acetate <=> 3-Carboxy-cis,cis-muconate (R03307, EC 5.5.1.2). Catalysed by 3-carboxy-cis,cis-muconate cycloisomerase: XF36_07960.
* 2-Carboxy-2,5-dihydro-5-oxofuran-2-acetate <=> 2-Oxo-2,3-dihydrofuran-5-acetate. 2-Carboxy-2,5-dihydro-5-oxofuran-2-acetate <=> 2-Oxo-2,3-dihydrofuran-5-acetate + CO2 (R03470, EC 4.1.1.44). Catalysed by 4-carboxymuconolactone decarboxylase: XF36_03610, XF36_03490.
* Parapyruvate => Pyruvate. Parapyruvate <=> 2 Pyruvate (R00008, EC 4.1.3.17). Catalysed by 4-hydroxy-4-methyl-2-oxoglutarate aldolase: XF36_02960.
* 4-Hydroxybenzoate <=> 3,4-Dihydroxybenzoate. 4-Hydroxybenzoate + Oxygen + NADPH + H+ <=> 3,4-Dihydroxybenzoate + NADP+ + H2O (R01298, EC 1.14.13.2). Catalysed by p-hydroxybenzoate 3-monooxygenase: XF36_03770.
* Benzoyl-CoA => 2,3-Epoxy-2,3-dihydrobenzoyl-CoA. Benzoyl-CoA + NADPH + H+ + Oxygen <=> 2,3-Epoxy-2,3-dihydrobenzoyl-CoA + NADP+ + H2O (R09555, EC 1.14.13.208). Catalysed by benzoyl-CoA 2,3-epoxidase subunit B: XF36_05450.
* 2,3-Epoxy-2,3-dihydrobenzoyl-CoA => 3,4-Didehydroadipyl-CoA semialdehyde. 2,3-Epoxy-2,3-dihydrobenzoyl-CoA + 2 H2O <=> 3,4-Didehydroadipyl-CoA semialdehyde + Formate (R09556, EC 4.1.2.44). Catalysed by benzoyl-CoA-dihydrodiol lyase: XF36_05455.
* 3-Hydroxypimeloyl-CoA => 3-Oxopimeloyl-CoA. 3-Hydroxypimeloyl-CoA + NAD+ <=> 3-Oxopimeloyl-CoA + NADH + H+ (R05305, EC 1.1.1.35). Catalysed by 3-hydroxyacyl-CoA dehydrogenase / enoyl-CoA hydratase / 3-hydroxybutyryl-CoA epimerase: XF36_22005.
* 3-Oxopimeloyl-CoA => Glutaryl-CoA. 3-Oxopimeloyl-CoA + CoA <=> Glutaryl-CoA + Acetyl-CoA (R05586, EC 2.3.1.16). Catalysed by acetyl-CoA acyltransferase: XF36_12265, XF36_03875, XF36_18330.
* Glutaryl-CoA => Crotonoyl-CoA. Glutaryl-CoA + Electron-transferring flavoprotein <=> Crotonoyl-CoA + Reduced electron-transferring flavoprotein + CO2 (R02488, EC 1.3.8.6). Catalysed by glutaryl-CoA dehydrogenase: XF36_22480, XF36_09645.
* Crotonoyl-CoA => (S)-3-Hydroxybutanoyl-CoA. (S)-3-Hydroxybutanoyl-CoA <=> Crotonoyl-CoA + H2O (R03026, EC 4.2.1.17). Catalysed by enoyl-CoA hydratase: XF36_04540, XF36_00740, XF36_19155; 3-hydroxyacyl-CoA dehydrogenase / enoyl-CoA hydratase / 3-hydroxybutyryl-CoA epimerase: XF36_22005.
* (S)-3-Hydroxybutanoyl-CoA => Acetoacetyl-CoA. (S)-3-Hydroxybutanoyl-CoA + NADP+ <=> Acetoacetyl-CoA + NADPH + H+ (R01976, EC 1.1.1.157). Catalysed by 3-hydroxybutyryl-CoA dehydrogenase: XF36_19310, XF36_03240, XF36_21835, XF36_04500.
* Acetoacetyl-CoA => Acetyl-CoA. 2 Acetyl-CoA <=> CoA + Acetoacetyl-CoA (R00238, EC 2.3.1.16, 2.3.1.9). Catalysed by acetyl-CoA C-acetyltransferase: XF36_20685, XF36_26190, XF36_19280, XF36_24800, XF36_06510, XF36_25965, XF36_22010; acetyl-CoA acyltransferase: XF36_12265, XF36_03875, XF36_18330.
* 4-Methoxybenzoate => 4-Hydroxybenzoate. 4-Methoxybenzoate + Reduced acceptor + Oxygen <=> 4-Hydroxybenzoate + Formaldehyde + Acceptor + H2O (R01306, EC 1.14.99.15). Catalysed by 4-methoxybenzoate monooxygenase (O-demethylating): XF36_15935.
* 4-Carboxy-4-hydroxy-2-oxoadipate <=> Oxaloacetate + Pyruvate (R00350, EC 4.1.3.17). Catalysed by 4-hydroxy-4-methyl-2-oxoglutarate aldolase: XF36_02960.

## Compounds on the reference map, across all species
Pyruvate; Acetyl-CoA; Oxaloacetate; Acetaldehyde; Catechol; Succinyl-CoA; Phenol; 4-Hydroxybenzoate; Benzoate; 2,3-Dihydroxybenzoate; 3,4-Dihydroxybenzoate; Acetoacetyl-CoA; Benzoyl-CoA; Glutaryl-CoA; Hydroquinone; 3-Hydroxybenzoate; 2-Hydroxy-2,4-pentadienoate; 2,5-Dihydroxybenzoate; 2-Hydroxymuconate semialdehyde; 3-Oxoadipate; Crotonoyl-CoA; Pimeloyl-CoA; (S)-3-Hydroxybutanoyl-CoA; 3-Carboxy-cis,cis-muconate; 2-Carboxy-2,5-dihydro-5-oxofuran-2-acetate; Benzene; Resorcinol; 2-Maleylacetate; 3-Oxoadipyl-CoA; Glutaconyl-1-CoA; cis,cis-Muconate; 2-Hydroxymuconate; 4-Methoxybenzoate; Benzene-1,2,4-triol; 4-Hydroxybenzoyl-CoA; gamma-Oxalocrotonate; 2-Oxo-2,3-dihydrofuran-5-acetate; 4-Hydroxy-2-oxopentanoate; 2-Pyrone-4,6-dicarboxylate; 3-Hydroxy-cis,cis-muconate; 4-Oxocyclohexanecarboxylate; cis-1,2-Dihydrobenzene-1,2-diol; 4-Carboxy-4-hydroxy-2-oxoadipate; (1E,3E)-4-Hydroxybuta-1,3-diene-1,2,4-tricarboxylate; trans-4-Hydroxycyclohexanecarboxylate; (1E)-4-Oxobut-1-ene-1,2,4-tricarboxylate; 3-Carboxy-2-hydroxymuconate semialdehyde; 4-Carboxy-2-hydroxymuconate semialdehyde; 3-Carboxy-2,5-dihydro-5-oxofuran-2-acetate; 2-Hydroxy-2-hydropyrone-4,6-dicarboxylate; Parapyruvate; 4-Methylene-2-oxoglutarate; (1R,6S)-1,6-Dihydroxycyclohexa-2,4-diene-1-carboxylate; Cyclohexa-1,5-diene-1-carbonyl-CoA; 2-Aminobenzenesulfonate; 3-Sulfocatechol; 3-Hydroxypimeloyl-CoA; 3-Oxopimeloyl-CoA; 6-Carboxyhex-2-enoyl-CoA; 6-Hydroxycyclohex-1-ene-1-carbonyl-CoA; Cyclohexa-2,5-diene-1-carbonyl-CoA; Cyclohexa-1,4-diene-1-carbonyl-CoA; Cyclohex-1-ene-1-carbonyl-CoA; 2-Hydroxycyclohexane-1-carbonyl-CoA; 2-Oxocyclohexane-1-carbonyl-CoA; 6-Oxocyclohex-1-ene-1-carbonyl-CoA; Cyclohexane-1-carboxylate; Cyclohexane-1-carbonyl-CoA; 5-Carboxy-2-pentenoyl-CoA; (S)-5-Oxo-2,5-dihydrofuran-2-acetate; 3,4-Didehydroadipyl-CoA; 3,4-Didehydroadipyl-CoA semialdehyde; 2,3-Epoxy-2,3-dihydrobenzoyl-CoA; 2,6-Dihydroxybenzoate; cis-4-Hydroxycyclohexane-1-carboxylate; 4-Oxocyclohex-2-ene-1-carboxylate; 4-Oxocyclohex-2,5-dienecarboxylate

## Related pathways
* Glycolysis / Gluconeogenesis; Citrate cycle (TCA cycle); Tyrosine metabolism; Phenylalanine metabolism; Chlorocyclohexane and chlorobenzene degradation; Aminobenzoate degradation; Folate biosynthesis
